Phenylalanine, tyrosine and tryptophan biosynthesis in Yarrowia lipolytica
Subsystem of Genome-scale model of Yarrowia lipolytica W29 (yhong075-sketch/iyali26_gem), a genome-scale metabolic model of Yarrowia lipolytica. It holds 26 reactions and 20 genes.

reaction | equation | compartment | EC | gene rule | PMID
R17: 2-deoxy-D-arabino-heptulosonate 7-phosphate synthetase | H2O + D-erythrose 4-phosphate + phosphoenolpyruvate => 7-phospho-2-dehydro-3-deoxy-D-arabino-heptonic acid + phosphate + 3 H+_p+1 | mitochondria | 2.5.1.54 | YALI1_B26153g or YALI1_C09308g | - Closed in the default model.
R38: 3-deoxy-D-arabino-heptulosonate 7-phosphate synthetase | H2O + D-erythrose 4-phosphate + phosphoenolpyruvate => phosphate + 7-phospho-2-dehydro-3-deoxy-D-arabino-heptonic acid + 3 H+_p+1 | cytoplasm | 2.5.1.54 | YALI1_B26153g or YALI1_B29243g or YALI1_C09308g | -
R36: 3-dehydroquinate synthase | 7-phospho-2-dehydro-3-deoxy-D-arabino-heptonic acid + 3 H+_p+1 => phosphate + 3-dehydroquinate | cytoplasm | 4.2.3.4 | COBRAProtein41 | -
R35: 3-dehydroquinate dehydratase | 3-dehydroquinate => H2O + 3-dehydroshikimate | cytoplasm | 4.2.1.10, 1.1.1.25, 2.5.1.19, 2.7.1.71, 4.2.3.4 | COBRAProtein41 | -
R724: shikimate dehydrogenase | H+_p+1 + NADPH + 3-dehydroshikimate => NADP(+)_C21H28N7O17P3 + shikimate | cytoplasm | 1.1.1.25 | COBRAProtein41 | -
R671: prephenate dehydrogenase (NADP) | NADP(+)_C21H28N7O17P3 + prephenate => NADPH + CO2 + 3-(4-hydroxyphenyl)pyruvate + H+_p+1 | cytoplasm | 1.3.1.13, 1.3.1.78 | YALI1_F23441g or YALI1_E11370g | -
R147: anthranilate phosphoribosyltransferase | PRPP + anthranilate + 2 H+_p+1 => diphosphate + N-(5-phospho-beta-D-ribosyl)anthranilate | cytoplasm | 2.4.2.18 | YALI1_D35787g | -
R655: phosphoribosylanthranilate isomerase | N-(5-phospho-beta-D-ribosyl)anthranilate + 3 H+_p+1 => 1-(2-carboxyphenylamino)-1-deoxy-D-ribulose 5-phosphate | cytoplasm | 5.3.1.24 | YALI1_B10130g | -
R418: indole-3-glycerol-phosphate synthase | 1-(2-carboxyphenylamino)-1-deoxy-D-ribulose 5-phosphate => 2 H+_p+1 + H2O + CO2 + 1-C-(indol-3-yl)glycerol 3-phosphate | cytoplasm | 4.1.1.48, 4.1.3.27 | YALI1_D13963g | -
R215: chorismate synthase | 5-O-(1-carboxyvinyl)-3-phosphoshikimic acid + 4 H+_p+1 => phosphate + chorismate | cytoplasm | 4.2.3.5 | YALI1_D22237g | -
R148: anthranilate synthase | chorismate + L-glutamine => pyruvate + L-glutamate + anthranilate | cytoplasm | 4.1.3.27, 4.1.1.48 | YALI1_E17754g and YALI1_D13963g | -
R1379: phenylalanine transaminase | pyruvate + L-phenylalanine <=> L-alanine + keto-phenylpyruvate + H+_p+1 | cytoplasm | 2.6.1.1, 2.6.1.5, 2.6.1.57, 2.6.1.9 | YALI1_C06681g | -
R624: phenylalanine transaminase | 2-oxoglutarate + L-phenylalanine <=> L-glutamate + keto-phenylpyruvate + H+_p+1 | cytoplasm | 2.6.1.5, 2.6.1.57 | YALI1_E24922g | -
R1960: fumarylacetoacetase | H2O + 4-fumaryl-acetoacetate + H+_p+1 => fumarate + acetoacetate | cytoplasm | 3.7.1.2 | COBRAProtein978 | -
R773: tyrosine transaminase | L-glutamate + 3-(4-hydroxyphenyl)pyruvate <=> 2-oxoglutarate + L-tyrosine | cytoplasm | 2.6.1.5, 2.6.1.57 | YALI1_E24922g | -
R1381: tyrosine transaminase | L-alanine + 3-(4-hydroxyphenyl)pyruvate <=> pyruvate + L-tyrosine | cytoplasm | 2.6.1.12, 2.6.1.58 | YALI1_C06681g | -
R1380: tryptophan transaminase | L-tryptophan + keto-phenylpyruvate => L-phenylalanine + indole-3-pyruvate | cytoplasm | 2.6.1.27 | YALI1_C06681g | -
R214: chorismate mutase | chorismate => prephenate | cytoplasm | 5.4.99.5 | YALI1_E20751g | -
R670: prephenate dehydratase | prephenate => H+_p+1 + H2O + CO2 + keto-phenylpyruvate | cytoplasm | 4.2.1.51 | YALI1_B22549g | -
R769: tryptophan synthase (indoleglycerol phosphate) | L-serine + 1-C-(indol-3-yl)glycerol 3-phosphate => H2O + glyceraldehyde 3-phosphate + L-tryptophan | cytoplasm | 4.2.1.20 | YALI1_F32232g | -
R1957: 4-hydroxyphenylpyruvate dioxygenase | oxygen + 3-(4-hydroxyphenyl)pyruvate => CO2 + homogentisate + H+_p+1 | cytoplasm | 1.13.11.27 | COBRAProtein977 | -
R1958: homogentisate 1,2-dioxygenase | oxygen + homogentisate => H+_p+1 + 4-maleyl-acetoacetate | cytoplasm | 1.13.11.5 | - | -
R1959: maleylacetoacetate isomerase | 4-maleyl-acetoacetate <=> 4-fumaryl-acetoacetate | cytoplasm | 5.2.1.2 | - | -
R725: shikimate kinase | ATP + shikimate => 3 H+_p+1 + 3-phosphoshikimic acid + ADP | cytoplasm | 2.7.1.71 | COBRAProtein41 | -
R47: 3-phosphoshikimate 1-carboxyvinyltransferase | phosphoenolpyruvate + 3-phosphoshikimic acid => phosphate + 5-O-(1-carboxyvinyl)-3-phosphoshikimic acid + H+_p+1 | cytoplasm | 2.5.1.19 | COBRAProtein41 | -
R774: tyrosine transaminase | L-glutamate + 3-(4-hydroxyphenyl)pyruvate => 2-oxoglutarate + L-tyrosine | peroxisome | 2.6.1.5, 2.6.1.1 | YALI1_B03198g or YALI1_F36966g | -